EMBL GEMs Serratia rubidaea 1122: Threonine and Lysine Metabolism
Organism: Serratia rubidaea 1122
15 reactions and 21 genes.
The model file names no subsystems; reactions are grouped by the subsystem or pathway that their identifiers have in BiGG, VMH, KEGG or MetaCyc, so a group may be only a fragment of its pathway.

reaction | equation | compartment | EC | gene rule | PMID
Aspartate kinase | L-Aspartate + ATP ⇌ 4-Phospho-L-aspartate + ADP | cytosol | 2.7.2.4 | lysC or WP_061321867.1 or WP_061325074.1 | -
Aspartate-semialdehyde dehydrogenase | L-Aspartate 4-semialdehyde + NADP+ + Phosphate ⇌ 4-Phospho-L-aspartate + H+ + NADPH | cytosol | 1.2.1.11 | I6G83_RS23220 or asd | -
L-allo-threonine dehydrogenase | L-Allo-threonine + NADP+ ⇌ L-2-Amino-3-oxobutanoate + H+ + NADPH | cytosol | 1.1.1.381 | ydfG or WP_061323876.1 | -
Homoserine dehydrogenase (NADPH) | L-Homoserine + NADP+ ⇌ L-Aspartate 4-semialdehyde + H+ + NADPH | cytosol | 1.1.1.3 | WP_061321867.1 or WP_061325074.1 | -
Dihydrodipicolinate synthase | L-Aspartate 4-semialdehyde + Pyruvate → 2,3-Dihydrodipicolinate + H+ + 2 H2O | cytosol | - | dapA or WP_061322594.1 or WP_061324679.1 | -
Dihydrodipicolinate reductase (NADPH) | 2,3-Dihydrodipicolinate + H+ + NADPH → NADP+ + 2,3,4,5-Tetrahydrodipicolinate | cytosol | 1.3.1.26 | dapB | -
Tetrahydrodipicolinate succinylase | H2O + Succinyl-CoA + 2,3,4,5-Tetrahydrodipicolinate → CoA + N-Succinyl-2-L-amino-6-oxoheptanedioate | cytosol | 2.3.1.117 | dapD or WP_061324681.1 | -
Succinyldiaminopimelate transaminase | 2-Oxoglutarate + N-Succinyl-LL-2,6-diaminoheptanedioate ⇌ L-Glutamate + N-Succinyl-2-L-amino-6-oxoheptanedioate | cytosol | 2.6.1.17 | I6G83_RS20745 or WP_061321943.1 | -
Homoserine kinase | ATP + L-Homoserine → ADP + H+ + O-Phospho-L-homoserine | cytosol | 2.7.1.39 | WP_061325071.1 | -
Threonine synthase | H2O + O-Phospho-L-homoserine → Phosphate + L-Threonine | cytosol | 4.2.3.1 | WP_061325068.1 | -
Phospho-L-threonine phosphatase (periplasmic) | H2O + L-Threonine O-3-phosphate → Phosphate + L-Threonine | periplasm | 3.1.3 | - | -
Succinyl-diaminopimelate desuccinylase | H2O + N-Succinyl-LL-2,6-diaminoheptanedioate → LL-2,6-Diaminoheptanedioate + Succinate | cytosol | 3.5.1.18 | WP_061322597.1 | -
Diaminopimelate epimerase | LL-2,6-Diaminoheptanedioate ⇌ Meso-2,6-Diaminoheptanedioate | cytosol | 5.1.1.7 | dapF | -
Diaminopimelate decarboxylase | Meso-2,6-Diaminoheptanedioate + H+ → CO2 + L-Lysine | cytosol | 4.1.1.20 | WP_061322450.1 | -
Lysine decarboxylase | H+ + L-Lysine → 1,5-Diaminopentane + CO2 | cytosol | 4.1.1.18 | WP_061322485.1 | -